Nitrogen metabolism in Listeria monocytogenes serotype 1/2b str. 10-0810
Subsystem of 1196163.3 (emmamglass/PATHGENN), a genome-scale metabolic model of Listeria monocytogenes serotype 1/2b str. 10-0810. It holds 4 reactions and 7 genes.
The model file names no subsystems; reactions are grouped by the subsystem or pathway that their identifiers have in BiGG, VMH, KEGG or MetaCyc, so a group may be only a fragment of its pathway.
The model names genes by KEGG entries, such as lmp:MUO_09420. These are probably homologs, not this organism's own genes.

- Carbamate + ATP <-> ADP + Carbamoylphosphate in the cytosol. ATP:carbamate phosphotransferase (EC 2.7.2.2), encoded by haxi:HAALTHF_04080n or lmp:MUO_09420 or lmf:LMOf2365_0048 or lmf:LMOf2365_1864.
- N2 + 16 H2O + 16 ATP + 8 Reducedferredoxin <-> 16 ADP + 16 Phosphate + 2 NH3 + 6 H+ + 8 Oxidizedferredoxin + H2 in the cytosol. reduced ferredoxin:dinitrogen oxidoreductase (ATP-hydrolysing) (EC 1.18.6.1), encoded by cad:Curi_c03680.
- Ethylnitronate + O2 + H+ + FMNH2 <-> H2O + FMN + Acetaldehyde + Nitrite in the cytosol. ethylnitronate:oxygen 2-oxidoreductase (nitrite-forming) (EC 1.13.12.16), encoded by amic:Ami3637_09295.
- Nitrite + 3 NADH + 4 H+ -> NH4OH + H2O + 3 NAD in the cytosol. ammonium-hydroxide:NADP+ oxidoreductase (EC 1.7.1.4), encoded by tma:TM0754.

Genes: haxi:HAALTHF_04080n, lmp:MUO_09420, lmf:LMOf2365_0048, lmf:LMOf2365_1864, tma:TM0754, cad:Curi_c03680, amic:Ami3637_09295